Flavonoid, isoflavonoid, and polyphenol metabolism in Escherichia coli KTE82
Subsystem of AGORA2 Escherichia coli KTE82, a genome-scale metabolic model of Escherichia coli KTE82, version 2.01. It holds 23 reactions and 21 genes.

reaction | equation | compartment | EC | gene rule | PMID
S-Adenosyl-L-methionine:zymosterol C-methyltransferase | S-Adenosyl-L-methionine + zymosterol ⇌ S-Adenosyl-L-homocysteine + Fecosterol + H+ | cytosol | - | WP_000816232.1 or WGM_RS08845 | -
S-Adenosyl-L-methionine: Cycloartenol Methyltransferase | S-Adenosyl-L-methionine + Cycloartenol ⇌ 24-Methylenecycloartanol + S-Adenosyl-L-homocysteine + H+ | cytosol | - | WP_000816232.1 or WGM_RS08845 | -
S-Adenosyl-L-methionine:cytochrome-c-L-lysine N6-methyltransferase | Protein N6,N6-dimethyl-L-lysine + S-Adenosyl-L-methionine ⇌ Protein N6,N6,N6-trimethyl-L-lysine + S-Adenosyl-L-homocysteine | cytosol | - | WGM_RS11620 | -
S-Adenosyl-L-methionine:calmodulin-L-lysine N6-methyltransferase | S-Adenosyl-L-methionine + Calmodulin L-lysine ⇌ S-Adenosyl-L-homocysteine + Calmodulin N6-methyl-L-lysine + H+ | cytosol | - | WGM_RS11620 | -
S-adenosyl-L-methionine:16-methoxy-2,3-dihydro-3-hydroxytabersonine N-methyltransferase | 16-Methoxy-2,3-dihydro-3-hydroxytabersonine + S-Adenosyl-L-methionine ⇌ S-Adenosyl-L-homocysteine + Deacetoxyvindoline + H+ | cytosol | - | WP_000805471.1 or WGM_RS23845 | -
S-Adenosyl-L-methionine:5,7,4-trihydroxyflavone 4-O-methyltransferase | S-Adenosyl-L-methionine + Apigenin ⇌ Acacetin + S-Adenosyl-L-homocysteine + H+ | cytosol | - | WP_000098886.1 or WGM_RS15380 | -
hydroxycinnamoyl-CoA:anthocyanidin 3,5-diglucoside 5-O-glucoside-6-O-hydroxycinnamoyltransferase | Caffeoyl-CoA + Pelargonidin 3,5-di-beta-D-glucoside ⇌ CoA + H+ + Pelargonidin 3-glucoside 5-caffeoylglucoside | cytosol | - | WGM_RS04215 | -
hydroxycinnamoyl-CoA:anthocyanidin 3,5-diglucoside 5-O-glucoside-6-O-hydroxycinnamoyltransferase | Caffeoyl-CoA + Delphinidin 3,5-diglucoside ⇌ CoA + Delphinidin 3-glucoside 5-caffoyl-glucoside + H+ | cytosol | - | WGM_RS04215 | -
hydroxycinnamoyl-CoA:anthocyanidin 3,5-diglucoside 5-O-glucoside-6-O-hydroxycinnamoyltransferase | 4-coumaroyl-CoA(4-) + Pelargonidin 3,5-di-beta-D-glucoside ⇌ Pelargonidin 3-O-beta-D-glucoside 5-O-(6-coumaroyl-beta-D-glucoside) + CoA | cytosol | - | WGM_RS04215 | -
hydroxycinnamoyl-CoA:anthocyanidin 3,5-diglucoside 5-O-glucoside-6-O-hydroxycinnamoyltransferase | 4-coumaroyl-CoA(4-) + Delphinidin 3,5-diglucoside ⇌ Delphinidin 3-O-beta-D-glucoside 5-O-(6-coumaroyl-beta-D-glucoside) + CoA | cytosol | - | WGM_RS04215 | -
hydroxycinnamoyl-CoA:anthocyanidin 3,5-diglucoside 5-O-glucoside-6-O-hydroxycinnamoyltransferase | Caffeoyl-CoA + Cyanin ⇌ Cyanidin 3-glucoside 5-caffeoylglucoside + CoA + H+ | cytosol | - | WGM_RS04215 | -
hydroxycinnamoyl-CoA:anthocyanidin 3,5-diglucoside 5-O-glucoside-6-O-hydroxycinnamoyltransferase | 4-coumaroyl-CoA(4-) + Cyanin ⇌ Cyanidin 3-O-beta-D-glucoside 5-O-(6-coumaroyl-beta-D-glucoside) + CoA | cytosol | - | WGM_RS04215 | -
Kievitone-hydrate hydro-lyase | Kievitone hydrate ⇌ H2O + Kievitone | cytosol | - | WGM_RS17635 | -
4-Methylumbelliferyl-acetate acylhydrolase | 4-Methylumbelliferyl acetate + H2O ⇌ Acetate + H+ + Hymecromone | cytosol | - | WGM_RS21850 or WP_000801694.1 | -
Malonyl-CoA:anthranilate N-malonyltransferase | anthranilate + Malonyl-CoA ⇌ CoA + N-Malonylanthranilate | cytosol | - | WGM_RS23700 or WP_001186656.1 | -
(R)-mandelate:NAD+ 2-oxidoreductase | NAD+ + (R)-Mandelate ⇌ Benzoylformate + H+ + NADH | cytosol | - | WGM_RS05950 or WP_001289182.1 or WP_000799946.1 | -
quercetin:oxygen 2,3-oxidoreductase (decyclizing) | O2 + Quercetin ⇌ 2-Protocatechoylphloroglucinolcarboxylate + carbon monoxide | cytosol | - | WP_000639821.1 | -
(R)-(+)-Citronellal:NAD+ Oxidoreductase | H2O + NAD+ + (R)-(+)-Citronellal ⇌ Citronellate + 2 H+ + NADH | cytosol | - | WGM_RS05950 or WP_001289182.1 or WP_000799946.1 | -
(S)-(-)-Citronellal:NAD+ Oxidoreductase | H2O + NAD+ + (S)-3,7-Dimethyloct-6-enal ⇌ Citronellate + 2 H+ + NADH | cytosol | - | WGM_RS05950 or WP_001289182.1 or WP_000799946.1 | -
thiomorpholine-3-carboxylate:NADP+ 5,6-oxidoreductase | NADP+ + Thiomorpholine 3-carboxylate ⇌ 3,4-Dehydrothiomorpholine-3-carboxylate + H+ + NADPH | cytosol | - | WP_001028095.1 or WGM_RS19170 | -
thiomorpholine-3-carboxylate:NAD+ 5,6-oxidoreductase | NAD+ + Thiomorpholine 3-carboxylate ⇌ 3,4-Dehydrothiomorpholine-3-carboxylate + H+ + NADH | cytosol | - | WGM_RS19170 or WP_001028095.1 | -
violaxanthin-neoxanthin isomerase (epoxide-opening) | Violaxanthin ⇌ Neoxanthin | cytosol | - | WGM_RS24635 or WGM_RS20390 | -
violaxanthin-neoxanthin isomerase (epoxide-opening) | 9-cis-Neoxanthin ⇌ 9-cis-Violaxanthin | cytosol | - | WGM_RS24635 or WGM_RS20390 | -

Genes: WP_000816232.1, WGM_RS08845, WGM_RS11620, WGM_RS04215, WGM_RS17635, WGM_RS21850, WP_000801694.1, WGM_RS23700, WP_001186656.1, WP_000805471.1, WGM_RS23845, WGM_RS05950, WP_001289182.1, WP_000799946.1, WP_000639821.1, WP_000098886.1, WGM_RS15380, WP_001028095.1, WGM_RS19170, WGM_RS24635, WGM_RS20390